Organism: Bos taurus
Category: Metabolic
Propagated by homology from PW042041

## Description
A triglyceride (TG, triacylglycerol, TAG, or triacylglyceride) is an ester derived from glycerol and three fatty acids. Triglycerides are the main constituents of body fat in humans and other animals, as well as vegetable fat. They are also present in the blood to enable the bidirectional transference of adipose fat and blood glucose from the liver, and are a major component of human skin oils (Wikipedia). De novo biosynthesis of triglycerides is also known as the phosphatidic acid pathway, and it is mainly associated with the liver and adipose tissue. All membrane-localized enzymes are coloured dark green in the image. First, dihydroxyacetone phosphate (or glycerone phosphate) from glycolysis is used by the cytosolic enzyme glycerol-3-phosphate dehydrogenase [NAD(+)] to synthesize sn-glycerol 3-phosphate. Second, the mitochondrial outer membrane enzyme glycerol-3-phosphate acyltransferase esterifies an acyl-group to the sn-1 position of sn-glycerol 3-phosphate to form 1-acyl-sn-glycerol 3-phosphate (lysophosphatidic acid or LPA). The next three steps are localized to the endoplasmic reticulum membrane. The enzyme 1-acyl-sn-glycerol-3-phosphate acyltransferase converts LPA into phosphatidic acid (1,2-diacyl-sn-glycerol 3-phosphate) by esterifying an acyl-group to the sn-2 position of the glycerol backbone. Next, magnesium-dependent phosphatidate phosphatase catalyzes the conversion of phosphatidic acid into diacylglycerol. Last, the enzyme diacylglycerol O-acyltransferase synthesizes triacylglycerol from diacylglycerol and a fatty acyl-CoA.

## Reactions
1. NADH + Dihydroxyacetone phosphate + Hydrogen Ion => NAD + Glycerol 3-phosphate; catalysed by Glycerol-3-phosphate dehydrogenase [NAD(+)], cytoplasmic (GPD1)
2. Isoheneicosanoyl-CoA + Glycerol 3-phosphate => Coenzyme A + LPA(i-21:0/0:0); catalysed by Dihydroxyacetone phosphate acyltransferase (GNPAT)
3. Transport: LPA(i-21:0/0:0) [Mitochondrial Outer Membrane] => LPA(i-21:0/0:0) [Endoplasmic Reticulum Membrane]
4. Anteisopentadecanoyl-CoA + LPA(i-21:0/0:0) => Coenzyme A + PA(i-21:0/a-15:0); catalysed by 1-acyl-sn-glycerol-3-phosphate acyltransferase alpha (AGPAT1)
5. Water + PA(i-21:0/a-15:0) => DG(i-21:0/a-15:0/0:0) + Phosphate; catalysed by Lipin 1 (LPIN1)
6. DG(i-21:0/a-15:0/0:0) + Isoheptadecanoyl-CoA => Coenzyme A + TG(i-21:0/a-15:0/i-17:0); catalysed by Diacylglycerol O-acyltransferase 1 (DGAT1)

## Linked pathways
Glycolysis via Dihydroxyacetone phosphate

## Proteins
Glycerol-3-phosphate dehydrogenase [NAD(+)], cytoplasmic (GPD1, Q5EA88); Dihydroxyacetone phosphate acyltransferase (GNPAT, A4IF87); Lipin 1 (LPIN1, E1BPE8); Diacylglycerol O-acyltransferase 1 (DGAT1, Q8MK44); 1-acyl-sn-glycerol-3-phosphate acyltransferase alpha (AGPAT1, Q95JH2)

## Metabolites
Anteisopentadecanoyl-CoA; Coenzyme A; DG(i-21:0/a-15:0/0:0); Dihydroxyacetone phosphate; Glycerol 3-phosphate; Hydrogen Ion; Isoheneicosanoyl-CoA; Isoheptadecanoyl-CoA; LPA(i-21:0/0:0); NAD; NADH; PA(i-21:0/a-15:0); Phosphate; TG(i-21:0/a-15:0/i-17:0); Water

## References
PMID 8944226

Pathway: De Novo Triacylglycerol Biosynthesis TG(i-21:0/a-15:0/i-17:0) (SMP0111407, PW112450)